A KEGG organism pathway
Organism: Enterobacter cloacae subsp. dissolvens SDM (Prokaryotes > Bacteria > Enterobacteria > Enterobacter)
The steps and any description are KEGG's general ones. This genome's genes are matched to them by orthology.
Only part of this genome's gene assignments is listed here.

[Reaction sequence 1 (genes listed for only part of it)]
Step 1: D-Fructose 6-phosphate + D-Glyceraldehyde 3-phosphate <=> D-Erythrose 4-phosphate + D-Xylulose 5-phosphate (R01067, EC 2.2.1.1). Catalysed by transketolase: A3UG_16095, A3UG_16100, A3UG_16555.
Step 2: D-Erythrose 4-phosphate + D-Fructose 6-phosphate <=> Sedoheptulose 7-phosphate + D-Glyceraldehyde 3-phosphate. Reaction R08575.
Step 3: Sedoheptulose 7-phosphate + D-Glyceraldehyde 3-phosphate <=> D-Ribose 5-phosphate + D-Xylulose 5-phosphate (R01641, EC 2.2.1.1). Catalysed by transketolase: A3UG_16095, A3UG_16100, A3UG_16555.
Step 4: D-Xylulose 5-phosphate <=> D-Ribulose 5-phosphate. D-Ribulose 5-phosphate <=> D-Xylulose 5-phosphate (R01529, EC 5.1.3.1). Catalysed by ribulose-phosphate 3-epimerase: A3UG_21105.
Step 5: D-Ribulose 5-phosphate <=> D-Ribose 5-phosphate. D-Ribose 5-phosphate <=> D-Ribulose 5-phosphate (R01056, EC 5.3.1.6). Catalysed by ribose 5-phosphate isomerase A: A3UG_18710.

[Reaction sequence 2 (genes listed for only part of it)]
Step 1: beta-D-Glucose 6-phosphate => D-Glucono-1,5-lactone 6-phosphate. Reaction R02736 or R10907.
Step 2: D-Glucono-1,5-lactone 6-phosphate => 6-Phospho-D-gluconate. Reaction R02035.
Step 3: 6-Phospho-D-gluconate => D-Ribulose 5-phosphate. Reaction R01528 or R10221.
Step 4: D-Ribulose 5-phosphate <=> D-Xylulose 5-phosphate. Reaction R01529 (A3UG_21105), as in step 4 of reaction sequence 1.
Step 5: From the product of step 3: D-Ribulose 5-phosphate <=> D-Ribose 5-phosphate. Reaction R01056 (A3UG_18710), as in step 5 of reaction sequence 1.
Step 6: D-Ribose 5-phosphate + D-Xylulose 5-phosphate <=> Sedoheptulose 7-phosphate + D-Glyceraldehyde 3-phosphate. Reaction R01641 (A3UG_16095, A3UG_16100, A3UG_16555), as in step 3 of reaction sequence 1.
Step 7: Sedoheptulose 7-phosphate + D-Glyceraldehyde 3-phosphate <=> D-Erythrose 4-phosphate + D-Fructose 6-phosphate. Reaction R08575.
Step 8: D-Erythrose 4-phosphate + D-Xylulose 5-phosphate <=> D-Fructose 6-phosphate + D-Glyceraldehyde 3-phosphate. Reaction R01067 (A3UG_16095, A3UG_16100, A3UG_16555), as in step 1 of reaction sequence 1.
Step 9: D-Fructose 6-phosphate <=> alpha-D-Glucose 6-phosphate. alpha-D-Glucose 6-phosphate <=> D-Fructose 6-phosphate (R13199, EC 5.3.1.9). Catalysed by glucose-6-phosphate isomerase: pgi (A3UG_01395).
Step 10: alpha-D-Glucose 6-phosphate <=> beta-D-Glucose 6-phosphate (R02739, EC 5.3.1.9). Catalysed by glucose-6-phosphate isomerase: pgi.

[Reaction sequence 3 (genes listed for only part of it)]
Step 1: D-Ribulose 5-phosphate + Formaldehyde <=> D-arabino-Hex-3-ulose 6-phosphate. Reaction R05338.
Step 2: D-arabino-Hex-3-ulose 6-phosphate <=> D-Fructose 6-phosphate. Reaction R05339.
Step 3: D-Fructose 6-phosphate => D-Fructose 1,6-bisphosphate. ATP + D-Fructose 6-phosphate <=> ADP + D-Fructose 1,6-bisphosphate (R00756, EC 2.7.1.11). Catalysed by 6-phosphofructokinase 1: A3UG_22510; 6-phosphofructokinase 2: A3UG_09140.
Step 4: D-Fructose 1,6-bisphosphate <=> D-Glyceraldehyde 3-phosphate. D-Fructose 1,6-bisphosphate <=> Glycerone phosphate + D-Glyceraldehyde 3-phosphate (R01068, EC 4.1.2.13). Catalysed by fructose-bisphosphate aldolase, class II: A3UG_01665, A3UG_18735; fructose-bisphosphate aldolase, class I: A3UG_15330.

[Further reactions]
- 2-Dehydro-3-deoxy-6-phospho-D-gluconate <=> D-Glyceraldehyde 3-phosphate + Pyruvate (R05605, EC 4.1.2.14). Catalysed by 2-dehydro-3-deoxyphosphogluconate aldolase / (4S)-4-hydroxy-2-oxoglutarate aldolase: A3UG_13890.
- 2-Dehydro-3-deoxy-D-gluconate => 2-Dehydro-3-deoxy-6-phospho-D-gluconate. ATP + 2-Dehydro-3-deoxy-D-gluconate <=> ADP + 2-Dehydro-3-deoxy-6-phospho-D-gluconate (R01541, EC 2.7.1.45). Catalysed by 2-dehydro-3-deoxygluconokinase: A3UG_01110.
- D-Fructose 1,6-bisphosphate => D-Fructose 6-phosphate. D-Fructose 1,6-bisphosphate + H2O <=> D-Fructose 6-phosphate + Orthophosphate (R00762, EC 3.1.3.11). Catalysed by fructose-1,6-bisphosphatase II: glpX (A3UG_22470); fructose-1,6-bisphosphatase I: A3UG_02470.
- alpha-D-Glucose 6-phosphate <=> beta-D-Fructose 6-phosphate (R02740, EC 5.3.1.9). Catalysed by glucose-6-phosphate isomerase: pgi.
- D-Gluconic acid => 6-Phospho-D-gluconate. ATP + D-Gluconic acid <=> ADP + 6-Phospho-D-gluconate (R01737, EC 2.7.1.12). Catalysed by gluconokinase: gntK (A3UG_21325).
- D-Gluconic acid <=> 2-Keto-D-gluconic acid. D-Gluconic acid + NADP+ <=> 2-Keto-D-gluconic acid + NADPH + H+ (R01739, EC 1.1.1.215). Catalysed by glyoxylate/hydroxypyruvate/2-ketogluconate reductase: A3UG_01100.
- D-Ribose <=> D-Ribose 5-phosphate. ATP + D-Ribose <=> ADP + D-Ribose 5-phosphate (R01051, EC 2.7.1.15). Catalysed by ribokinase: A3UG_22785.
- alpha-D-Ribose 1-phosphate <=> D-Ribose 5-phosphate (R01057, EC 5.4.2.2). Catalysed by phosphoglucomutase: A3UG_06405.
- 2-Deoxy-D-ribose 5-phosphate <=> D-Glyceraldehyde 3-phosphate. 2-Deoxy-D-ribose 5-phosphate <=> D-Glyceraldehyde 3-phosphate + Acetaldehyde (R01066, EC 4.1.2.4). Catalysed by deoxyribose-phosphate aldolase: A3UG_03235.
- Deoxyribose <=> 2-Deoxy-D-ribose 5-phosphate. 2-Deoxy-D-ribose 5-phosphate + ADP <=> Deoxyribose + ATP (R02750, EC 2.7.1.15). Catalysed by ribokinase: A3UG_22785.
- D-Ribose 1,5-bisphosphate => 5-Phospho-alpha-D-ribose 1-diphosphate. D-Ribose 1,5-bisphosphate + ATP <=> 5-Phospho-alpha-D-ribose 1-diphosphate + ADP (R06836, EC 2.7.4.23). Catalysed by ribose 1,5-bisphosphokinase: A3UG_01710.

This pathway is Pentose phosphate pathway - Enterobacter cloacae subsp. dissolvens SDM.
KEGG pathway enl00030
Class: Metabolism > Carbohydrate metabolism

[Modules complete in this genome]
- Pentose phosphate pathway, non-oxidative phase, fructose-6P => ribose-5P (M00007)
- Entner-Doudoroff pathway, glucose-6P => glyceraldehyde-3P + pyruvate (M00008)
